Citrate cycle (TCA cycle) in Thermoanaerobacter kivui
Subsystem of KBase model GCF_000763575.1, a genome-scale metabolic model of Thermoanaerobacter kivui. It holds 6 reactions and 4 genes.
The model file names no subsystems; reactions are grouped by the subsystem or pathway that their identifiers have in BiGG, VMH, KEGG or MetaCyc, so a group may be only a fragment of its pathway.

1. (S)-malate hydro-lyase (fumarate-forming) (rxn00799_c0), EC 4.2.1.2
   L-Malate <-> H2O + Fumarate  (cytosol)
   Genes: TKV_RS00390 and TKV_RS00385

2. Isocitrate:NADP+ oxidoreductase (decarboxylating) (rxn01387_c0), EC 1.1.1.42
   NADP + Isocitrate <-> NADPH + H+ + Oxalosuccinate  (cytosol)
   Genes: TKV_RS01700

3. oxalosuccinate carboxy-lyase (2-oxoglutarate-forming) (rxn00199_c0), EC 1.1.1.42, 4.1.1.-
   H+ + Oxalosuccinate -> CO2 + 2-Oxoglutarate  (cytosol)
   Genes: TKV_RS01700

4. isocitrate hydro-lyase (cis-aconitate-forming) (rxn01388_c0), EC 4.2.1.3
   Isocitrate <-> H2O + cis-Aconitate  (cytosol)
   Genes: TKV_RS02215

5. citrate hydro-lyase (cis-aconitate-forming) (rxn00974_c0), EC 4.2.1.3, 4.2.1.4
   Citrate <-> H2O + cis-Aconitate  (cytosol)
   Genes: TKV_RS02215

6. acetyl-CoA:oxaloacetate C-acetyltransferase [(pro-S)-carboxymethyl-forming, ADP-phosphorylating] (rxn00257_c0), EC 2.3.3.8
   ADP + Phosphate + Acetyl-CoA + Oxaloacetate -> ATP + CoA + Citrate  (cytosol)